# Biosynthesis of secondary metabolites - Limosilactobacillus mucosae (part 2 of 2)
KEGG pathway lmu01110
Organism: Limosilactobacillus mucosae (Prokaryotes > Bacteria > Bacilli > Limosilactobacillus)
Projected from a reference pathway through KEGG orthologs, so not all of it need apply to this organism.

Further reactions
- L-Cystathionine <=> L-Homocysteine. L-Cystathionine + H2O <=> L-Homocysteine + Ammonia + Pyruvate (R01286, EC 4.4.1.13). Catalysed by cysteine-S-conjugate beta-lyase: LBLM1_02435.
- L-Homocysteine <=> L-Methionine. S-Methyl-L-methionine + L-Homocysteine <=> 2 L-Methionine (R11063, EC 2.1.1.10). Catalysed by homocysteine S-methyltransferase: LBLM1_04180.
- 2-Phospho-D-glycerate <=> Phosphoenolpyruvate. 2-Phospho-D-glycerate <=> Phosphoenolpyruvate + H2O (R00658, EC 4.2.1.11). Catalysed by enolase 1/2/3: eno (LBLM1_09105).
- 2-Phospho-D-glycerate <=> 3-Phospho-D-glycerate (R01518, EC 5.4.2.11). Catalysed by 2,3-bisphosphoglycerate-dependent phosphoglycerate mutase: LBLM1_09655, gpmA (LBLM1_10200).
- Ammonia <=> Carbamoyl phosphate. ATP + Ammonia + HCO3- <=> ADP + Carbamoyl phosphate + H2O (R00150, EC 2.7.2.2). Catalysed by carbamate kinase: LBLM1_10650.
- Ammonia <=> L-Glutamine. L-Glutamine + H2O <=> L-Glutamate + Ammonia (R00256, EC 3.5.1.2, 6.3.5.5). Catalysed by carbamoyl-phosphate synthase large subunit: LBLM1_06550, LBLM1_06585; carbamoyl-phosphate synthase small subunit: LBLM1_06555, LBLM1_06590; phosphoribosylformylglycinamidine synthase subunit PurQ / glutaminase: LBLM1_10250.
- L-Proline <=> (S)-1-Pyrroline-5-carboxylate. L-Proline + NAD+ <=> (S)-1-Pyrroline-5-carboxylate + NADH + H+ (R01248, EC 1.5.1.2). Catalysed by pyrroline-5-carboxylate reductase: LBLM1_01830.
- L-Proline <=> (S)-1-Pyrroline-5-carboxylate. L-Proline + NADP+ <=> (S)-1-Pyrroline-5-carboxylate + NADPH + H+ (R01251, EC 1.5.1.2). Catalysed by pyrroline-5-carboxylate reductase: LBLM1_01830.
- ATP + Glycerol <=> ADP + sn-Glycerol 3-phosphate (R00847, EC 2.7.1.30). Catalysed by glycerol kinase: glpK (LBLM1_03965).
- Links Glycerol and Glycerone. Glycerol + NAD+ <=> Glycerone + NADH + H+ (R01034, EC 1.1.1.6). Catalysed by glycerol dehydrogenase: LBLM1_06215.
- Phosphatidate <=> CDP-diacylglycerol. CTP + Phosphatidate <=> Diphosphate + CDP-diacylglycerol (R01799, EC 2.7.7.41). Catalysed by phosphatidate cytidylyltransferase: LBLM1_07215.
- Phosphatidate <=> 1-Acyl-sn-glycerol 3-phosphate. Phosphatidate + CoA <=> 1-Acyl-sn-glycerol 3-phosphate + Acyl-CoA (R02241, EC 2.3.1.51). Catalysed by 1-acyl-sn-glycerol-3-phosphate acyltransferase: LBLM1_07265.
- 1,2-Diacyl-sn-glycerol <=> Phosphatidate. ATP + 1,2-Diacyl-sn-glycerol <=> ADP + Phosphatidate (R02240, EC 2.7.1.107). Catalysed by diacylglycerol kinase (ATP): LBLM1_01730.
- ADP <=> ATP. ATP + NDP <=> ADP + Nucleoside triphosphate (R00331, EC 2.7.4.6). Catalysed by nucleoside-diphosphate kinase: LBLM1_06120.
- L-Glutamate 5-semialdehyde <=> L-Glutamyl 5-phosphate. L-Glutamate 5-semialdehyde + Orthophosphate + NADP+ <=> L-Glutamyl 5-phosphate + NADPH + H+ (R03313, EC 1.2.1.41). Catalysed by glutamate-5-semialdehyde dehydrogenase: proA (LBLM1_06380).
- N-Acetyl-L-glutamate 5-semialdehyde <=> N-Acetyl-L-glutamate 5-phosphate. N-Acetyl-L-glutamate 5-semialdehyde + Orthophosphate + NADP+ <=> N-Acetyl-L-glutamate 5-phosphate + NADPH + H+ (R03443, EC 1.2.1.38). Catalysed by N-acetyl-gamma-glutamyl-phosphate reductase: LBLM1_02320.
- sn-Glycerol 3-phosphate <=> Glycerone phosphate. sn-Glycerol 3-phosphate + NAD+ <=> Glycerone phosphate + NADH + H+ (R00842, EC 1.1.1.94). Catalysed by glycerol-3-phosphate dehydrogenase (NAD(P)+): LBLM1_09225.
- sn-Glycerol 3-phosphate <=> Glycerone phosphate. sn-Glycerol 3-phosphate + NADP+ <=> Glycerone phosphate + NADPH + H+ (R00844, EC 1.1.1.94). Catalysed by glycerol-3-phosphate dehydrogenase (NAD(P)+): LBLM1_09225.
- sn-Glycerol 3-phosphate <=> 1-Acyl-sn-glycerol 3-phosphate. Acyl phosphate + sn-Glycerol 3-phosphate <=> 1-Acyl-sn-glycerol 3-phosphate + Orthophosphate (R12241, EC 2.3.1.275). Catalysed by acyl phosphate:glycerol-3-phosphate acyltransferase: LBLM1_04545.
- D-Ribulose 5-phosphate <=> D-Xylulose 5-phosphate (R01529, EC 5.1.3.1). Catalysed by ribulose-phosphate 3-epimerase: LBLM1_03640.
- D-Glyceraldehyde 3-phosphate <=> Glycerone phosphate (R01015, EC 5.3.1.1). Catalysed by triosephosphate isomerase (TIM): LBLM1_09110.
- D-Glyceraldehyde 3-phosphate <=> 3-Phospho-D-glyceroyl phosphate. D-Glyceraldehyde 3-phosphate + Orthophosphate + NAD+ <=> 3-Phospho-D-glyceroyl phosphate + NADH + H+ (R01061, EC 1.2.1.12). Catalysed by glyceraldehyde 3-phosphate dehydrogenase (phosphorylating): LBLM1_09120.
- D-Glyceraldehyde 3-phosphate + D-Fructose 6-phosphate <=> D-Erythrose 4-phosphate + D-Xylulose 5-phosphate. D-Fructose 6-phosphate + D-Glyceraldehyde 3-phosphate <=> D-Erythrose 4-phosphate + D-Xylulose 5-phosphate (R01067, EC 2.2.1.1). Catalysed by transketolase: LBLM1_08470.
- D-Glyceraldehyde 3-phosphate + Sedoheptulose 7-phosphate <=> D-Xylulose 5-phosphate + D-Ribose 5-phosphate. Sedoheptulose 7-phosphate + D-Glyceraldehyde 3-phosphate <=> D-Ribose 5-phosphate + D-Xylulose 5-phosphate (R01641, EC 2.2.1.1). Catalysed by transketolase: LBLM1_08470.
- D-Ribose 5-phosphate <=> 5-Phospho-alpha-D-ribose 1-diphosphate. ATP + D-Ribose 5-phosphate <=> AMP + 5-Phospho-alpha-D-ribose 1-diphosphate (R01049, EC 2.7.6.1). Catalysed by ribose-phosphate pyrophosphokinase: LBLM1_07820, LBLM1_10000.
- D-Ribose 5-phosphate <=> D-Ribulose 5-phosphate (R01056, EC 5.3.1.6). Catalysed by ribose 5-phosphate isomerase A: LBLM1_09640.
- D-Glyceraldehyde 3-phosphate + Sedoheptulose 7-phosphate <=> D-Erythrose 4-phosphate + D-Fructose 6-phosphate. Sedoheptulose 7-phosphate + D-Glyceraldehyde 3-phosphate <=> D-Erythrose 4-phosphate + D-Fructose 6-phosphate (R08575, EC 2.2.1.2). Catalysed by transaldolase: LBLM1_08475.
- L-2-Aminoadipate <=> 2-Oxoadipate. L-2-Aminoadipate + 2-Oxoglutarate <=> 2-Oxoadipate + L-Glutamate (R01939, EC 2.6.1.39). Catalysed by 2-aminoadipate transaminase: LBLM1_06330.
- 2-Oxoadipate <=> Glutaryl-CoA. 2-Oxoadipate + CoA + NAD+ <=> Glutaryl-CoA + CO2 + NADH + H+ (R01933, EC 1.2.1.-). Catalysed by dihydrolipoyl dehydrogenase: LBLM1_05105.
- 2,3,4,5-Tetrahydrodipicolinate <=> N-Acetyl-L-2-amino-6-oxopimelate. 2,3,4,5-Tetrahydrodipicolinate + Acetyl-CoA + H2O <=> N-Acetyl-L-2-amino-6-oxopimelate + CoA (R04364, EC 2.3.1.89). Catalysed by tetrahydrodipicolinate N-acetyltransferase: LBLM1_06830.
- L-Arginine <=> L-Citrulline. L-Arginine + H2O <=> L-Citrulline + Ammonia (R00552, EC 3.5.3.6). Catalysed by arginine deiminase: LBLM1_10035.
- Isocitrate <=> Oxalosuccinate. Isocitrate + NADP+ <=> Oxalosuccinate + NADPH + H+ (R01899, EC 1.1.1.42). Catalysed by isocitrate dehydrogenase: LBLM1_04945.
- Oxalosuccinate <=> 2-Oxoglutarate. Oxalosuccinate <=> 2-Oxoglutarate + CO2 (R00268, EC 1.1.1.42). Catalysed by isocitrate dehydrogenase: LBLM1_04945.
- (S)-Malate <=> Fumarate. (S)-Malate <=> Fumarate + H2O (R01082, EC 4.2.1.2). Catalysed by fumarate hydratase, class II: LBLM1_01155.
- D-Glucose 1-phosphate <=> alpha-D-Glucose 6-phosphate (R00959, EC 5.4.2.2). Catalysed by phosphoglucomutase: LBLM1_09200.
- alpha-D-Glucose 6-phosphate <=> beta-D-Glucose 6-phosphate (R02739, EC 5.3.1.9). Catalysed by glucose-6-phosphate isomerase: pgi (LBLM1_08770).
- beta-D-Glucose 6-phosphate <=> D-Glucono-1,5-lactone 6-phosphate. beta-D-Glucose 6-phosphate + NADP+ <=> D-Glucono-1,5-lactone 6-phosphate + NADPH + H+ (R02736, EC 1.1.1.363, 1.1.1.49). Catalysed by glucose-6-phosphate 1-dehydrogenase: LBLM1_00310.
- D-Glucono-1,5-lactone 6-phosphate <=> 6-Phospho-D-gluconate. D-Glucono-1,5-lactone 6-phosphate + H2O <=> 6-Phospho-D-gluconate (R02035, EC 3.1.1.31). Catalysed by 6-phosphogluconolactonase: LBLM1_07980.
- 6-Phospho-D-gluconate <=> D-Ribulose 5-phosphate. 6-Phospho-D-gluconate + NADP+ <=> D-Ribulose 5-phosphate + CO2 + NADPH + H+ (R01528, EC 1.1.1.44). Catalysed by 6-phosphogluconate dehydrogenase: LBLM1_00305.
- 6-Phospho-D-gluconate <=> D-Ribulose 5-phosphate. 6-Phospho-D-gluconate + NAD+ <=> D-Ribulose 5-phosphate + CO2 + NADH + H+ (R10221, EC 1.1.1.343). Catalysed by 6-phosphogluconate dehydrogenase: LBLM1_00305.
- beta-D-Glucose 6-phosphate <=> D-Glucono-1,5-lactone 6-phosphate. beta-D-Glucose 6-phosphate + NAD+ <=> D-Glucono-1,5-lactone 6-phosphate + NADH + H+ (R10907, EC 1.1.1.363). Catalysed by glucose-6-phosphate 1-dehydrogenase: LBLM1_00310.
- alpha-D-Glucose 6-phosphate <=> beta-D-Fructose 6-phosphate (R02740, EC 5.3.1.9). Catalysed by glucose-6-phosphate isomerase: pgi.
- alpha-D-Glucose 6-phosphate <=> D-Fructose 6-phosphate (R13199, EC 5.3.1.9). Catalysed by glucose-6-phosphate isomerase: pgi.
- D-Glucose 1-phosphate <=> D-Glucose 6-phosphate (R08639, EC 5.4.2.2). Catalysed by phosphoglucomutase: LBLM1_09200.
- D-Glucose 6-phosphate <=> D-Glucose. ATP + D-Glucose <=> ADP + D-Glucose 6-phosphate (R00299, EC 2.7.1.2). Catalysed by glucokinase: LBLM1_03215.
- D-Gluconic acid <=> 6-Phospho-D-gluconate. ATP + D-Gluconic acid <=> ADP + 6-Phospho-D-gluconate (R01737, EC 2.7.1.12). Catalysed by gluconokinase: LBLM1_04900, LBLM1_06335.
- D-Glucose 6-phosphate <=> D-Fructose 6-phosphate (R00771, EC 5.3.1.9). Catalysed by glucose-6-phosphate isomerase: pgi.
- 1D-myo-Inositol 3-phosphate <=> myo-Inositol. 1D-myo-Inositol 3-phosphate + H2O <=> myo-Inositol + Orthophosphate (R01187, EC 3.1.3.25). Catalysed by myo-inositol-1(or 4)-monophosphatase: LBLM1_07775.
- Starch <=> D-Glucose 1-phosphate. Starch + Orthophosphate <=> Amylose + D-Glucose 1-phosphate (R02111, EC 2.4.1.1). Catalysed by glycogen phosphorylase: LBLM1_04415.
- Starch <=> Maltose + Dextrin. Starch <=> Dextrin + Maltose (R02112, EC 3.2.1.133). Catalysed by cyclomaltodextrinase / maltogenic alpha-amylase / neopullulanase: LBLM1_10150.
- Maltodextrin <=> Maltose. Maltodextrin + H2O <=> Maltose (R11262, EC 3.2.1.133). Catalysed by cyclomaltodextrinase / maltogenic alpha-amylase / neopullulanase: LBLM1_10150.
- O-Succinyl-L-homoserine <=> Succinate + L-Cystathionine. O-Succinyl-L-homoserine + L-Cysteine <=> L-Cystathionine + Succinate (R03260, EC 2.5.1.48). Catalysed by cystathionine gamma-synthase: LBLM1_02440.
- L-Threonine <=> Glycine. L-Threonine <=> Glycine + Acetaldehyde (R00751, EC 4.1.2.48). Catalysed by threonine aldolase: LBLM1_05495.
- Penicillin <=> 6-Aminopenicillanate. Penicillin + H2O <=> Carboxylate + 6-Aminopenicillanate (R02170, EC 3.5.1.11). Catalysed by penicillin V amidase: LBLM1_05385.
- Fe-coproporphyrin III <=> Coproporphyrin III. Fe-coproporphyrin III + 2 H+ <=> Coproporphyrin III + Fe2+ (R11329, EC 4.99.1.9). Catalysed by protoporphyrin/coproporphyrin ferrochelatase: LBLM1_00485.
- Aminofructose 6-phosphate <=> Iminoerythrose 4-phosphate. Aminofructose 6-phosphate + D-Ribose 5-phosphate <=> Iminoerythrose 4-phosphate + Sedoheptulose 7-phosphate (R06590, EC 2.2.1.1). Catalysed by transketolase: LBLM1_08470.
- AMP <=> ADP. ATP + AMP <=> 2 ADP (R00127, EC 2.7.4.3). Catalysed by adenylate kinase: LBLM1_01620.
- IMP <=> 1-(5'-Phosphoribosyl)-5-formamido-4-imidazolecarboxamide. IMP + H2O <=> 1-(5'-Phosphoribosyl)-5-formamido-4-imidazolecarboxamide (R01127, EC 3.5.4.10). Catalysed by phosphoribosylaminoimidazolecarboxamide formyltransferase / IMP cyclohydrolase: purH (LBLM1_10225).
- IMP <=> Xanthosine 5'-phosphate. IMP + NAD+ + H2O <=> Xanthosine 5'-phosphate + NADH + H+ (R01130, EC 1.1.1.205). Catalysed by IMP dehydrogenase: LBLM1_10450.
- Xanthosine 5'-phosphate <=> Xanthine. Xanthosine 5'-phosphate + Diphosphate <=> Xanthine + 5-Phospho-alpha-D-ribose 1-diphosphate (R02142, EC 2.4.2.22, 2.4.2.8). Catalysed by hypoxanthine phosphoribosyltransferase: LBLM1_09860; xanthine phosphoribosyltransferase: LBLM1_01690.
- Xanthosine 5'-phosphate <=> Xanthosine. Xanthosine 5'-phosphate + H2O <=> Xanthosine + Orthophosphate (R02719, EC 3.1.3.5). Catalysed by 5'-nucleotidase: LBLM1_04805.
- Xanthosine <=> Xanthine. Xanthosine + Orthophosphate <=> Xanthine + alpha-D-Ribose 1-phosphate (R02297, EC 2.4.2.1). Catalysed by purine-nucleoside phosphorylase: LBLM1_02690.
- L-Asparagine <=> L-Aspartate. ATP + L-Aspartate + Ammonia <=> AMP + Diphosphate + L-Asparagine (R00483, EC 6.3.1.1). Catalysed by aspartate--ammonia ligase: LBLM1_04675.
- L-Asparagine <=> L-Aspartate. L-Asparagine + H2O <=> L-Aspartate + Ammonia (R00485, EC 3.5.1.1). Catalysed by L-asparaginase: LBLM1_05295.
- L-Asparagine <=> L-Aspartate. ATP + L-Aspartate + L-Glutamine + H2O <=> AMP + Diphosphate + L-Asparagine + L-Glutamate (R00578, EC 6.3.5.4). Catalysed by asparagine synthase (glutamine-hydrolysing): LBLM1_00045, LBLM1_01985.
- (S)-Lactate <=> Pyruvate. (S)-Lactate + NAD+ <=> Pyruvate + NADH + H+ (R00703, EC 1.1.1.27). Catalysed by L-lactate dehydrogenase: LBLM1_00630, LBLM1_01165, LBLM1_02015, LBLM1_05085, LBLM1_09210.
- Ethanol <=> Acetaldehyde. Ethanol + NAD+ <=> Acetaldehyde + NADH + H+ (R00754, EC 1.1.1.1). Catalysed by acetaldehyde dehydrogenase / alcohol dehydrogenase: LBLM1_09530; alcohol dehydrogenase, propanol-preferring: LBLM1_01140, LBLM1_01450.
- 5-Phosphoribosylamine <=> 5-Phospho-alpha-D-ribose 1-diphosphate. 5-Phosphoribosylamine + Diphosphate + L-Glutamate <=> L-Glutamine + 5-Phospho-alpha-D-ribose 1-diphosphate + H2O (R01072, EC 2.4.2.14). Catalysed by amidophosphoribosyltransferase: LBLM1_10240.
- alpha-D-Glucose <=> beta-D-Glucose (R01602, EC 5.1.3.3). Catalysed by aldose 1-epimerase: LBLM1_00795.
- beta-D-Glucose <=> beta-D-Glucose 6-phosphate. ATP + beta-D-Glucose <=> ADP + beta-D-Glucose 6-phosphate (R01600, EC 2.7.1.2). Catalysed by glucokinase: LBLM1_03215.
- Apo-[acyl-carrier protein] <=> Acyl-carrier protein. CoA + Apo-[acyl-carrier protein] <=> Adenosine 3',5'-bisphosphate + Acyl-carrier protein (R01625, EC 2.7.8.7). Catalysed by holo-[acyl-carrier protein] synthase: LBLM1_09910.
- alpha-D-Glucose <=> alpha-D-Glucose 6-phosphate. ATP + alpha-D-Glucose <=> ADP + alpha-D-Glucose 6-phosphate (R01786, EC 2.7.1.2). Catalysed by glucokinase: LBLM1_03215.
- N-Acetylornithine <=> N-Acetyl-L-glutamate 5-semialdehyde. N-Acetylornithine + 2-Oxoglutarate <=> N-Acetyl-L-glutamate 5-semialdehyde + L-Glutamate (R02283, EC 2.6.1.11). Catalysed by acetylornithine/N-succinyldiaminopimelate aminotransferase: argD (LBLM1_02335).
- Prunasin <=> Mandelonitrile. Prunasin + H2O <=> Mandelonitrile + D-Glucose (R02558, EC 3.2.1.21). Catalysed by beta-glucosidase: LBLM1_08815.
- N6-Acetyl-LL-2,6-diaminoheptanedioate <=> LL-2,6-Diaminoheptanedioate. N6-Acetyl-LL-2,6-diaminoheptanedioate + H2O <=> Acetate + LL-2,6-Diaminoheptanedioate (R02733, EC 3.5.1.47). Catalysed by N-acetyldiaminopimelate deacetylase: LBLM1_06825.
- (R,R)-Butane-2,3-diol <=> (R)-Acetoin. (R,R)-Butane-2,3-diol + NAD+ <=> (R)-Acetoin + NADH + H+ (R02946, EC 1.1.1.4). Catalysed by (R,R)-butanediol dehydrogenase / meso-butanediol dehydrogenase / diacetyl reductase: LBLM1_04105; meso-butanediol dehydrogenase / (S,S)-butanediol dehydrogenase / diacetyl reductase: LBLM1_00730, LBLM1_01975.
- Prunasin <=> Amygdalin. Prunasin + D-Glucose <=> Amygdalin + H2O (R02985, EC 3.2.1.21). Catalysed by beta-glucosidase: LBLM1_08815.
- (S,S)-Butane-2,3-diol <=> (S)-Acetoin. (S,S)-Butane-2,3-diol + NAD+ <=> (S)-Acetoin + NADH + H+ (R03707, EC 1.1.1.76). Catalysed by meso-butanediol dehydrogenase / (S,S)-butanediol dehydrogenase / diacetyl reductase: LBLM1_00730, LBLM1_01975.
- 5-Phosphoribosylamine <=> 5'-Phosphoribosylglycinamide. ATP + 5-Phosphoribosylamine + Glycine <=> ADP + Orthophosphate + 5'-Phosphoribosylglycinamide (R04144, EC 6.3.4.13). Catalysed by phosphoribosylamine---glycine ligase: LBLM1_10220.
- 5'-Phosphoribosylglycinamide <=> 5'-Phosphoribosyl-N-formylglycinamide. 10-Formyltetrahydrofolate + 5'-Phosphoribosylglycinamide <=> Tetrahydrofolate + 5'-Phosphoribosyl-N-formylglycinamide (R04325, EC 2.1.2.2). Catalysed by phosphoribosylglycinamide formyltransferase 1: LBLM1_10230.
- 5'-Phosphoribosyl-N-formylglycinamide <=> 2-(Formamido)-N1-(5'-phosphoribosyl)acetamidine. ATP + 5'-Phosphoribosyl-N-formylglycinamide + L-Glutamine + H2O <=> ADP + Orthophosphate + 2-(Formamido)-N1-(5'-phosphoribosyl)acetamidine + L-Glutamate (R04463, EC 6.3.5.3). Catalysed by phosphoribosylformylglycinamidine synthase subunit PurS: LBLM1_10255; phosphoribosylformylglycinamidine synthase subunit PurQ / glutaminase: LBLM1_10250; phosphoribosylformylglycinamidine synthase subunit PurL: LBLM1_10245.
- 2-(Formamido)-N1-(5'-phosphoribosyl)acetamidine <=> Aminoimidazole ribotide. ATP + 2-(Formamido)-N1-(5'-phosphoribosyl)acetamidine <=> ADP + Orthophosphate + Aminoimidazole ribotide (R04208, EC 6.3.3.1). Catalysed by phosphoribosylformylglycinamidine cyclo-ligase: LBLM1_10235.
- Aminoimidazole ribotide <=> 5-Carboxyamino-1-(5-phospho-D-ribosyl)imidazole. ATP + Aminoimidazole ribotide + HCO3- <=> ADP + Orthophosphate + 5-Carboxyamino-1-(5-phospho-D-ribosyl)imidazole (R07404, EC 6.3.4.18). Catalysed by 5-(carboxyamino)imidazole ribonucleotide synthase: LBLM1_01695, LBLM1_10270.
- 5-Carboxyamino-1-(5-phospho-D-ribosyl)imidazole <=> 1-(5-Phospho-D-ribosyl)-5-amino-4-imidazolecarboxylate (R07405, EC 5.4.99.18). Catalysed by 5-(carboxyamino)imidazole ribonucleotide mutase: LBLM1_10275.
- 1-(5-Phospho-D-ribosyl)-5-amino-4-imidazolecarboxylate <=> 1-(5'-Phosphoribosyl)-5-amino-4-(N-succinocarboxamide)-imidazole. ATP + 1-(5-Phospho-D-ribosyl)-5-amino-4-imidazolecarboxylate + L-Aspartate <=> ADP + Orthophosphate + 1-(5'-Phosphoribosyl)-5-amino-4-(N-succinocarboxamide)-imidazole (R04591, EC 6.3.2.6). Catalysed by phosphoribosylaminoimidazole-succinocarboxamide synthase: LBLM1_10260.
- 1-(5'-Phosphoribosyl)-5-amino-4-(N-succinocarboxamide)-imidazole <=> 1-(5'-Phosphoribosyl)-5-amino-4-imidazolecarboxamide. 1-(5'-Phosphoribosyl)-5-amino-4-(N-succinocarboxamide)-imidazole <=> Fumarate + 1-(5'-Phosphoribosyl)-5-amino-4-imidazolecarboxamide (R04559, EC 4.3.2.2). Catalysed by adenylosuccinate lyase: LBLM1_10265.
- 1-(5'-Phosphoribosyl)-5-amino-4-imidazolecarboxamide <=> 1-(5'-Phosphoribosyl)-5-formamido-4-imidazolecarboxamide. 10-Formyltetrahydrofolate + 1-(5'-Phosphoribosyl)-5-amino-4-imidazolecarboxamide <=> Tetrahydrofolate + 1-(5'-Phosphoribosyl)-5-formamido-4-imidazolecarboxamide (R04560, EC 2.1.2.3). Catalysed by phosphoribosylaminoimidazolecarboxamide formyltransferase / IMP cyclohydrolase: purH.
- N6-Acetyl-LL-2,6-diaminoheptanedioate <=> N-Acetyl-L-2-amino-6-oxopimelate. N6-Acetyl-LL-2,6-diaminoheptanedioate + 2-Oxoglutarate <=> N-Acetyl-L-2-amino-6-oxopimelate + L-Glutamate (R04467, EC 2.6.1.-). Catalysed by aminotransferase: LBLM1_03560, LBLM1_06810.
- meso-2,3-Butanediol <=> (S)-Acetoin. meso-2,3-Butanediol + NAD+ <=> (S)-Acetoin + NADH + H+ (R10504, EC 1.1.1.-). Catalysed by (R,R)-butanediol dehydrogenase / meso-butanediol dehydrogenase / diacetyl reductase: LBLM1_04105.
- meso-2,3-Butanediol <=> (R)-Acetoin. meso-2,3-Butanediol + NAD+ <=> (R)-Acetoin + NADH + H+ (R10505, EC 1.1.1.-). Catalysed by meso-butanediol dehydrogenase / (S,S)-butanediol dehydrogenase / diacetyl reductase: LBLM1_00730, LBLM1_01975.
- UDP-glucose <=> D-Glucose 1-phosphate. UTP + D-Glucose 1-phosphate <=> Diphosphate + UDP-glucose (R00289, EC 2.7.7.9). Catalysed by UTP--glucose-1-phosphate uridylyltransferase: LBLM1_09220.
- D-Fructose <=> D-Fructose 6-phosphate. ATP + D-Fructose <=> ADP + D-Fructose 6-phosphate (R00760, EC 2.7.1.4). Catalysed by fructokinase: LBLM1_04300, LBLM1_04970.
- Sucrose <=> D-Fructose. Sucrose + H2O <=> D-Fructose + D-Glucose (R00801, EC 3.2.1.26). Catalysed by beta-fructofuranosidase: LBLM1_01130.
- Enzyme N6-(dihydrolipoyl)lysine + NAD+ <=> Enzyme N6-(lipoyl)lysine + NADH + H+ (R07618, EC 1.8.1.4). Catalysed by dihydrolipoyl dehydrogenase: LBLM1_05105.

Other genes on the map
- LBLM1_03670: phosphate acyltransferase [K03621; EC 2.3.1.274]

Modules complete in this genome
- Cysteine biosynthesis, serine => cysteine (M00021)
- C10-C20 isoprenoid biosynthesis, bacteria (M00364)
- Histidine biosynthesis, PRPP => histidine (M00026)
- dTDP-L-Rha biosynthesis, Glc-1P => dTDP-L-Rha (M00793)

Related pathways
- Glycolysis / Gluconeogenesis; Citrate cycle (TCA cycle); Pentose phosphate pathway; Ascorbate and aldarate metabolism; Ubiquinone and other terpenoid-quinone biosynthesis; Arginine biosynthesis; Purine metabolism; Alanine, aspartate and glutamate metabolism; Glycine, serine and threonine metabolism; Monobactam biosynthesis; Cysteine and methionine metabolism; Valine, leucine and isoleucine degradation; Lysine biosynthesis; Carbapenem biosynthesis; Histidine metabolism; Tryptophan metabolism; Phenylalanine, tyrosine and tryptophan biosynthesis; Cyanoamino acid metabolism; Starch and sucrose metabolism; Streptomycin biosynthesis; Polyketide sugar unit biosynthesis; Acarbose and validamycin biosynthesis; Glycerophospholipid metabolism; Glyoxylate and dicarboxylate metabolism; Butanoate metabolism; Riboflavin metabolism; Pantothenate and CoA biosynthesis; Porphyrin metabolism; Terpenoid backbone biosynthesis; Biosynthesis of various plant secondary metabolites
